eco_Lim_v2 (matthewmoore1/Limonene-Project): Tyrosine, Tryptophan, and Phenylalanine Metabolism
Organism: Escherichia coli str. K-12 substr. MG1655
23 reactions and 24 genes.
The model file names no subsystems; reactions are grouped by the subsystem or pathway that their identifiers have in BiGG, VMH, KEGG or MetaCyc, so a group may be only a fragment of its pathway.

reaction | equation | compartment | EC | gene rule | PMID
DDPA: 3-deoxy-D-arabino-heptulosonate 7-phosphate synthetase | D-Erythrose 4-phosphate + H2O + Phosphoenolpyruvate → 2-Dehydro-3-deoxy-D-arabino-heptonate 7-phosphate + Phosphate | cytoplasm | 2.5.1.54 | aroF or aroG or aroH | -
DHQS: 3-dehydroquinate synthase | 2-Dehydro-3-deoxy-D-arabino-heptonate 7-phosphate → 3-Dehydroquinate + Phosphate | cytoplasm | 4.2.3.4 | aroB | -
DHQTi: 3-dehydroquinate dehydratase, irreversible | 3-Dehydroquinate → 3-Dehydroshikimate + H2O | cytoplasm | 4.2.1.10 | aroD | -
SHK3Dr: shikimate dehydrogenase | 3-Dehydroshikimate + H+ + NADPH ⇌ NADP+ + Shikimate | cytoplasm | 1.1.1.25, 1.1.1.282 | ydiB or aroE | -
SHKK: shikimate kinase | ATP + Shikimate → ADP + H+ + Shikimate 5-phosphate | cytoplasm | 2.7.1.71 | aroK or aroL | -
PSCVT: 3-phosphoshikimate 1-carboxyvinyltransferase | Phosphoenolpyruvate + Shikimate 5-phosphate ⇌ 5-O-(1-Carboxyvinyl)-3-phosphoshikimate + Phosphate | cytoplasm | 2.5.1.19 | aroA | -
CHORS: chorismate synthase | 5-O-(1-Carboxyvinyl)-3-phosphoshikimate → chorismate + Phosphate | cytoplasm | 4.2.3.5 | aroC | -
ANS: anthranilate synthase | chorismate + L-Glutamine → Anthranilate + L-Glutamate + H+ + Pyruvate | cytoplasm | 4.1.3.27 | trpD and trpE | -
ACANTHAT: acetyl-CoA:anthranilate acetyltransferase | Acetyl-CoA + Anthranilate → N-Acetylanthranilate + CoA | cytoplasm | - | nhoA | -
ANPRT: anthranilate phosphoribosyltransferase | Anthranilate + 5-Phospho-alpha-D-ribose 1-diphosphate → Diphosphate + N-(5-Phospho-D-ribosyl)anthranilate | cytoplasm | 2.4.2.18 | trpD | -
PRAIi: phosphoribosylanthranilate isomerase (irreversible) | N-(5-Phospho-D-ribosyl)anthranilate → 1-(2-Carboxyphenylamino)-1-deoxy-D-ribulose 5-phosphate | cytoplasm | 5.3.1.24 | trpC | -
IGPS: indole-3-glycerol-phosphate synthase | 1-(2-Carboxyphenylamino)-1-deoxy-D-ribulose 5-phosphate + H+ → C'-(3-Indolyl)-glycerol 3-phosphate + CO2 + H2O | cytoplasm | 4.1.1.48 | trpC | -
TRPS1: tryptophan synthase (indoleglycerol phosphate) | C'-(3-Indolyl)-glycerol 3-phosphate + L-Serine → Glyceraldehyde 3-phosphate + H2O + L-Tryptophan | cytoplasm | 4.2.1.20 | trpA and trpB | -
TRPAS2: Tryptophanase (L-tryptophan) | H2O + L-Tryptophan ⇌ Indole + Ammonium + Pyruvate | cytoplasm | 4.1.99.1 | tnaA | -
TRPS2: tryptophan synthase (indole) | Indole + L-Serine → H2O + L-Tryptophan | cytoplasm | 4.2.1.122, 4.2.1.20 | trpA and trpB | -
TRPS3: tryptophan synthase (indoleglycerol phosphate) | C'-(3-Indolyl)-glycerol 3-phosphate → Glyceraldehyde 3-phosphate + Indole | cytoplasm | 4.1.2.8, 4.2.1.20 | trpA and trpB | -
PHETA1: phenylalanine transaminase | 2-Oxoglutarate + L-Phenylalanine ⇌ L-Glutamate + Phenylpyruvate | cytoplasm | 2.6.1.1, 2.6.1.5, 2.6.1.57 | tyrB or aspC or ilvE | -
TYRTA: tyrosine transaminase | 2-Oxoglutarate + L-Tyrosine ⇌ 3-(4-Hydroxyphenyl)pyruvate + L-Glutamate | cytoplasm | 2.6.1.1, 2.6.1.5, 2.6.1.57 | tyrB or aspC | -
CHORM: chorismate mutase | chorismate → Prephenate | cytoplasm | 5.4.99.5 | pheA or tyrA | -
PPND: prephenate dehydrogenase | NAD+ + Prephenate → 3-(4-Hydroxyphenyl)pyruvate + CO2 + NADH | cytoplasm | 1.3.1.12 | tyrA | -
PPNDH: prephenate dehydratase | H+ + Prephenate → CO2 + H2O + Phenylpyruvate | cytoplasm | 4.2.1.51, 4.2.1.91 | pheA | -
QUINDH: Quinate dehydrogenase | NAD+ + Quinate ⇌ 3-Dehydroquinate + 2 H+ + NADH | cytoplasm | 1.1.1.24, 1.1.1.282 | ydiB | -
TYRPpp: phospho-L-tyrosine phosphatase (periplasmic) | H2O + Phosphotyrosine → Phosphate + L-Tyrosine | periplasm | - | aphA | -